ME_matrix_GlcAer_WT (opencobra/cobratoolbox): Reactions with no subsystem (part 490 of 494)
Organism: an organism or community that the file does not name
61636 reactions.

- GTP C10H12N5O14P3 + 2 H2O + tl_term_b4239_1_rib_cplx -> EF-G.GDP + EF-Tu.GDP + RF1_mono_inact + RF3_mono.GDP_inact + Rrf_mono_inact + b4239 [aa] + b4239_mRNA_2 + GDP C10H12N5O11P2 + 3 H+ + lys1_tRNA + 3 Phosphate + rib_70. tl_term_b4239_1_rib2, no gene assigned.
- RF2_mono + RF3_mono.GDP + Rrf_mono + rib_70_elo2_b4239_1_cplx <-> tl_term_b4239_1_rib_cplx2. tl_term_b4239_1_rib_RF2_1, no gene assigned.
- GTP C10H12N5O14P3 + 2 H2O + tl_term_b4239_1_rib_cplx2 -> EF-G.GDP + EF-Tu.GDP + RF2_mono_inact + RF3_mono.GDP_inact + Rrf_mono_inact + b4239 [aa] + b4239_mRNA_2 + GDP C10H12N5O11P2 + 3 H+ + lys1_tRNA + 3 Phosphate + rib_70. tl_term_b4239_1_rib_RF2_2, no gene assigned.
- 32 RF1_mono + 32 RF3_mono.GDP + 32 Rrf_mono + rib_70_elo2_b4239_32_cplx <-> tl_term_b4239_32_rib_cplx. tl_term_b4239_32_rib1, no gene assigned.
- 32 GTP C10H12N5O14P3 + 64 H2O + tl_term_b4239_32_rib_cplx -> 32 EF-G.GDP + 32 EF-Tu.GDP + 32 RF1_mono_inact + 32 RF3_mono.GDP_inact + 32 Rrf_mono_inact + 32 b4239 [aa] + b4239_mRNA_2 + 32 GDP C10H12N5O11P2 + 96 H+ + 32 lys1_tRNA + 96 Phosphate + 32 rib_70. tl_term_b4239_32_rib2, no gene assigned.
- 32 RF2_mono + 32 RF3_mono.GDP + 32 Rrf_mono + rib_70_elo2_b4239_32_cplx <-> tl_term_b4239_32_rib_cplx2. tl_term_b4239_32_rib_RF2_1, no gene assigned.
- 32 GTP C10H12N5O14P3 + 64 H2O + tl_term_b4239_32_rib_cplx2 -> 32 EF-G.GDP + 32 EF-Tu.GDP + 32 RF2_mono_inact + 32 RF3_mono.GDP_inact + 32 Rrf_mono_inact + 32 b4239 [aa] + b4239_mRNA_2 + 32 GDP C10H12N5O11P2 + 96 H+ + 32 lys1_tRNA + 96 Phosphate + 32 rib_70. tl_term_b4239_32_rib_RF2_2, no gene assigned.
- 13 RF1_mono + 13 RF3_mono.GDP + 13 Rrf_mono + rib_70_elo2_b4240_13_cplx <-> tl_term_b4240_13_rib_cplx. tl_term_b4240_13_rib1, no gene assigned.
- 13 GTP C10H12N5O14P3 + 26 H2O + tl_term_b4240_13_rib_cplx -> 13 EF-G.GDP + 13 EF-Tu.GDP + 13 RF1_mono_inact + 13 RF3_mono.GDP_inact + 13 Rrf_mono_inact + 13 b4240 [aa] + b4240_mRNA_2 + 13 GDP C10H12N5O11P2 + 39 H+ + 39 Phosphate + 13 rib_70 + 13 val3_tRNA. tl_term_b4240_13_rib2, no gene assigned.
- b4240_mRNA_2 -> b4240_mRNA_1 + b4240_min_slack + b4240_max_slack. b4240_CONV2, no gene assigned.
- 13 RF2_mono + 13 RF3_mono.GDP + 13 Rrf_mono + rib_70_elo2_b4240_13_cplx <-> tl_term_b4240_13_rib_cplx2. tl_term_b4240_13_rib_RF2_1, no gene assigned.
- 13 GTP C10H12N5O14P3 + 26 H2O + tl_term_b4240_13_rib_cplx2 -> 13 EF-G.GDP + 13 EF-Tu.GDP + 13 RF2_mono_inact + 13 RF3_mono.GDP_inact + 13 Rrf_mono_inact + 13 b4240 [aa] + b4240_mRNA_2 + 13 GDP C10H12N5O11P2 + 39 H+ + 39 Phosphate + 13 rib_70 + 13 val3_tRNA. tl_term_b4240_13_rib_RF2_2, no gene assigned.
- RF1_mono + RF3_mono.GDP + Rrf_mono + rib_70_elo2_b4240_1_cplx <-> tl_term_b4240_1_rib_cplx. tl_term_b4240_1_rib1, no gene assigned.
- GTP C10H12N5O14P3 + 2 H2O + tl_term_b4240_1_rib_cplx -> EF-G.GDP + EF-Tu.GDP + RF1_mono_inact + RF3_mono.GDP_inact + Rrf_mono_inact + b4240 [aa] + b4240_mRNA_2 + GDP C10H12N5O11P2 + 3 H+ + 3 Phosphate + rib_70 + val3_tRNA. tl_term_b4240_1_rib2, no gene assigned.
- RF2_mono + RF3_mono.GDP + Rrf_mono + rib_70_elo2_b4240_1_cplx <-> tl_term_b4240_1_rib_cplx2. tl_term_b4240_1_rib_RF2_1, no gene assigned.
- GTP C10H12N5O14P3 + 2 H2O + tl_term_b4240_1_rib_cplx2 -> EF-G.GDP + EF-Tu.GDP + RF2_mono_inact + RF3_mono.GDP_inact + Rrf_mono_inact + b4240 [aa] + b4240_mRNA_2 + GDP C10H12N5O11P2 + 3 H+ + 3 Phosphate + rib_70 + val3_tRNA. tl_term_b4240_1_rib_RF2_2, no gene assigned.
- 27 RF1_mono + 27 RF3_mono.GDP + 27 Rrf_mono + rib_70_elo2_b4240_27_cplx <-> tl_term_b4240_27_rib_cplx. tl_term_b4240_27_rib1, no gene assigned.
- 27 GTP C10H12N5O14P3 + 54 H2O + tl_term_b4240_27_rib_cplx -> 27 EF-G.GDP + 27 EF-Tu.GDP + 27 RF1_mono_inact + 27 RF3_mono.GDP_inact + 27 Rrf_mono_inact + 27 b4240 [aa] + b4240_mRNA_2 + 27 GDP C10H12N5O11P2 + 81 H+ + 81 Phosphate + 27 rib_70 + 27 val3_tRNA. tl_term_b4240_27_rib2, no gene assigned.
- 27 RF2_mono + 27 RF3_mono.GDP + 27 Rrf_mono + rib_70_elo2_b4240_27_cplx <-> tl_term_b4240_27_rib_cplx2. tl_term_b4240_27_rib_RF2_1, no gene assigned.
- 27 GTP C10H12N5O14P3 + 54 H2O + tl_term_b4240_27_rib_cplx2 -> 27 EF-G.GDP + 27 EF-Tu.GDP + 27 RF2_mono_inact + 27 RF3_mono.GDP_inact + 27 Rrf_mono_inact + 27 b4240 [aa] + b4240_mRNA_2 + 27 GDP C10H12N5O11P2 + 81 H+ + 81 Phosphate + 27 rib_70 + 27 val3_tRNA. tl_term_b4240_27_rib_RF2_2, no gene assigned.
- RF1_mono + RF3_mono.GDP + Rrf_mono + rib_70_elo2_b4242_1_cplx <-> tl_term_b4242_1_rib_cplx. tl_term_b4242_1_rib1, no gene assigned.
- GTP C10H12N5O14P3 + 2 H2O + tl_term_b4242_1_rib_cplx -> EF-G.GDP + EF-Tu.GDP + RF1_mono_inact + RF3_mono.GDP_inact + Rrf_mono_inact + b4242 [aa] + b4242_mRNA_2 + GDP C10H12N5O11P2 + gln2_tRNA + 3 H+ + 3 Phosphate + rib_70. tl_term_b4242_1_rib2, no gene assigned.
- b4242_mRNA_2 -> b4242_mRNA_1 + b4242_min_slack + b4242_max_slack. b4242_CONV2, no gene assigned.
- RF2_mono + RF3_mono.GDP + Rrf_mono + rib_70_elo2_b4242_1_cplx <-> tl_term_b4242_1_rib_cplx2. tl_term_b4242_1_rib_RF2_1, no gene assigned.
- GTP C10H12N5O14P3 + 2 H2O + tl_term_b4242_1_rib_cplx2 -> EF-G.GDP + EF-Tu.GDP + RF2_mono_inact + RF3_mono.GDP_inact + Rrf_mono_inact + b4242 [aa] + b4242_mRNA_2 + GDP C10H12N5O11P2 + gln2_tRNA + 3 H+ + 3 Phosphate + rib_70. tl_term_b4242_1_rib_RF2_2, no gene assigned.
- 26 RF1_mono + 26 RF3_mono.GDP + 26 Rrf_mono + rib_70_elo2_b4242_26_cplx <-> tl_term_b4242_26_rib_cplx. tl_term_b4242_26_rib1, no gene assigned.
- 26 GTP C10H12N5O14P3 + 52 H2O + tl_term_b4242_26_rib_cplx -> 26 EF-G.GDP + 26 EF-Tu.GDP + 26 RF1_mono_inact + 26 RF3_mono.GDP_inact + 26 Rrf_mono_inact + 26 b4242 [aa] + b4242_mRNA_2 + 26 GDP C10H12N5O11P2 + 26 gln2_tRNA + 78 H+ + 78 Phosphate + 26 rib_70. tl_term_b4242_26_rib2, no gene assigned.
- 26 RF2_mono + 26 RF3_mono.GDP + 26 Rrf_mono + rib_70_elo2_b4242_26_cplx <-> tl_term_b4242_26_rib_cplx2. tl_term_b4242_26_rib_RF2_1, no gene assigned.
- 26 GTP C10H12N5O14P3 + 52 H2O + tl_term_b4242_26_rib_cplx2 -> 26 EF-G.GDP + 26 EF-Tu.GDP + 26 RF2_mono_inact + 26 RF3_mono.GDP_inact + 26 Rrf_mono_inact + 26 b4242 [aa] + b4242_mRNA_2 + 26 GDP C10H12N5O11P2 + 26 gln2_tRNA + 78 H+ + 78 Phosphate + 26 rib_70. tl_term_b4242_26_rib_RF2_2, no gene assigned.
- 52 RF1_mono + 52 RF3_mono.GDP + 52 Rrf_mono + rib_70_elo2_b4242_52_cplx <-> tl_term_b4242_52_rib_cplx. tl_term_b4242_52_rib1, no gene assigned.
- 52 GTP C10H12N5O14P3 + 104 H2O + tl_term_b4242_52_rib_cplx -> 52 EF-G.GDP + 52 EF-Tu.GDP + 52 RF1_mono_inact + 52 RF3_mono.GDP_inact + 52 Rrf_mono_inact + 52 b4242 [aa] + b4242_mRNA_2 + 52 GDP C10H12N5O11P2 + 52 gln2_tRNA + 156 H+ + 156 Phosphate + 52 rib_70. tl_term_b4242_52_rib2, no gene assigned.
- 52 RF2_mono + 52 RF3_mono.GDP + 52 Rrf_mono + rib_70_elo2_b4242_52_cplx <-> tl_term_b4242_52_rib_cplx2. tl_term_b4242_52_rib_RF2_1, no gene assigned.
- 52 GTP C10H12N5O14P3 + 104 H2O + tl_term_b4242_52_rib_cplx2 -> 52 EF-G.GDP + 52 EF-Tu.GDP + 52 RF2_mono_inact + 52 RF3_mono.GDP_inact + 52 Rrf_mono_inact + 52 b4242 [aa] + b4242_mRNA_2 + 52 GDP C10H12N5O11P2 + 52 gln2_tRNA + 156 H+ + 156 Phosphate + 52 rib_70. tl_term_b4242_52_rib_RF2_2, no gene assigned.
- RF1_mono + RF3_mono.GDP + Rrf_mono + rib_70_elo2_b4244_1_cplx <-> tl_term_b4244_1_rib_cplx. tl_term_b4244_1_rib1, no gene assigned.
- GTP C10H12N5O14P3 + 2 H2O + tl_term_b4244_1_rib_cplx -> EF-G.GDP + EF-Tu.GDP + RF1_mono_inact + RF3_mono.GDP_inact + Rrf_mono_inact + asn1_tRNA + b4244 [aa] + b4244_mRNA_2 + GDP C10H12N5O11P2 + 3 H+ + 3 Phosphate + rib_70. tl_term_b4244_1_rib2, no gene assigned.
- b4244_mRNA_2 -> b4244_mRNA_1 + b4244_min_slack + b4244_max_slack. b4244_CONV2, no gene assigned.
- RF2_mono + RF3_mono.GDP + Rrf_mono + rib_70_elo2_b4244_1_cplx <-> tl_term_b4244_1_rib_cplx2. tl_term_b4244_1_rib_RF2_1, no gene assigned.
- GTP C10H12N5O14P3 + 2 H2O + tl_term_b4244_1_rib_cplx2 -> EF-G.GDP + EF-Tu.GDP + RF2_mono_inact + RF3_mono.GDP_inact + Rrf_mono_inact + asn1_tRNA + b4244 [aa] + b4244_mRNA_2 + GDP C10H12N5O11P2 + 3 H+ + 3 Phosphate + rib_70. tl_term_b4244_1_rib_RF2_2, no gene assigned.
- 4 RF1_mono + 4 RF3_mono.GDP + 4 Rrf_mono + rib_70_elo2_b4244_4_cplx <-> tl_term_b4244_4_rib_cplx. tl_term_b4244_4_rib1, no gene assigned.
- 4 GTP C10H12N5O14P3 + 8 H2O + tl_term_b4244_4_rib_cplx -> 4 EF-G.GDP + 4 EF-Tu.GDP + 4 RF1_mono_inact + 4 RF3_mono.GDP_inact + 4 Rrf_mono_inact + 4 asn1_tRNA + 4 b4244 [aa] + b4244_mRNA_2 + 4 GDP C10H12N5O11P2 + 12 H+ + 12 Phosphate + 4 rib_70. tl_term_b4244_4_rib2, no gene assigned.
- 4 RF2_mono + 4 RF3_mono.GDP + 4 Rrf_mono + rib_70_elo2_b4244_4_cplx <-> tl_term_b4244_4_rib_cplx2. tl_term_b4244_4_rib_RF2_1, no gene assigned.
- 4 GTP C10H12N5O14P3 + 8 H2O + tl_term_b4244_4_rib_cplx2 -> 4 EF-G.GDP + 4 EF-Tu.GDP + 4 RF2_mono_inact + 4 RF3_mono.GDP_inact + 4 Rrf_mono_inact + 4 asn1_tRNA + 4 b4244 [aa] + b4244_mRNA_2 + 4 GDP C10H12N5O11P2 + 12 H+ + 12 Phosphate + 4 rib_70. tl_term_b4244_4_rib_RF2_2, no gene assigned.
- 9 RF1_mono + 9 RF3_mono.GDP + 9 Rrf_mono + rib_70_elo2_b4244_9_cplx <-> tl_term_b4244_9_rib_cplx. tl_term_b4244_9_rib1, no gene assigned.
- 9 GTP C10H12N5O14P3 + 18 H2O + tl_term_b4244_9_rib_cplx -> 9 EF-G.GDP + 9 EF-Tu.GDP + 9 RF1_mono_inact + 9 RF3_mono.GDP_inact + 9 Rrf_mono_inact + 9 asn1_tRNA + 9 b4244 [aa] + b4244_mRNA_2 + 9 GDP C10H12N5O11P2 + 27 H+ + 27 Phosphate + 9 rib_70. tl_term_b4244_9_rib2, no gene assigned.
- 9 RF2_mono + 9 RF3_mono.GDP + 9 Rrf_mono + rib_70_elo2_b4244_9_cplx <-> tl_term_b4244_9_rib_cplx2. tl_term_b4244_9_rib_RF2_1, no gene assigned.
- 9 GTP C10H12N5O14P3 + 18 H2O + tl_term_b4244_9_rib_cplx2 -> 9 EF-G.GDP + 9 EF-Tu.GDP + 9 RF2_mono_inact + 9 RF3_mono.GDP_inact + 9 Rrf_mono_inact + 9 asn1_tRNA + 9 b4244 [aa] + b4244_mRNA_2 + 9 GDP C10H12N5O11P2 + 27 H+ + 27 Phosphate + 9 rib_70. tl_term_b4244_9_rib_RF2_2, no gene assigned.
- 18 RF1_mono + 18 RF3_mono.GDP + 18 Rrf_mono + rib_70_elo2_b4245_18_cplx <-> tl_term_b4245_18_rib_cplx. tl_term_b4245_18_rib1, no gene assigned.
- 18 GTP C10H12N5O14P3 + 36 H2O + tl_term_b4245_18_rib_cplx -> 18 EF-G.GDP + 18 EF-Tu.GDP + 18 RF1_mono_inact + 18 RF3_mono.GDP_inact + 18 Rrf_mono_inact + 18 b4245 [aa] + b4245_mRNA_2 + 18 GDP C10H12N5O11P2 + 54 H+ + 18 leu1_tRNA + 54 Phosphate + 18 rib_70. tl_term_b4245_18_rib2, no gene assigned.
- b4245_mRNA_2 -> b4245_mRNA_1 + b4245_min_slack + b4245_max_slack. b4245_CONV2, no gene assigned.
- 18 RF2_mono + 18 RF3_mono.GDP + 18 Rrf_mono + rib_70_elo2_b4245_18_cplx <-> tl_term_b4245_18_rib_cplx2. tl_term_b4245_18_rib_RF2_1, no gene assigned.
- 18 GTP C10H12N5O14P3 + 36 H2O + tl_term_b4245_18_rib_cplx2 -> 18 EF-G.GDP + 18 EF-Tu.GDP + 18 RF2_mono_inact + 18 RF3_mono.GDP_inact + 18 Rrf_mono_inact + 18 b4245 [aa] + b4245_mRNA_2 + 18 GDP C10H12N5O11P2 + 54 H+ + 18 leu1_tRNA + 54 Phosphate + 18 rib_70. tl_term_b4245_18_rib_RF2_2, no gene assigned.
- RF1_mono + RF3_mono.GDP + Rrf_mono + rib_70_elo2_b4245_1_cplx <-> tl_term_b4245_1_rib_cplx. tl_term_b4245_1_rib1, no gene assigned.
- GTP C10H12N5O14P3 + 2 H2O + tl_term_b4245_1_rib_cplx -> EF-G.GDP + EF-Tu.GDP + RF1_mono_inact + RF3_mono.GDP_inact + Rrf_mono_inact + b4245 [aa] + b4245_mRNA_2 + GDP C10H12N5O11P2 + 3 H+ + leu1_tRNA + 3 Phosphate + rib_70. tl_term_b4245_1_rib2, no gene assigned.
- RF2_mono + RF3_mono.GDP + Rrf_mono + rib_70_elo2_b4245_1_cplx <-> tl_term_b4245_1_rib_cplx2. tl_term_b4245_1_rib_RF2_1, no gene assigned.
- GTP C10H12N5O14P3 + 2 H2O + tl_term_b4245_1_rib_cplx2 -> EF-G.GDP + EF-Tu.GDP + RF2_mono_inact + RF3_mono.GDP_inact + Rrf_mono_inact + b4245 [aa] + b4245_mRNA_2 + GDP C10H12N5O11P2 + 3 H+ + leu1_tRNA + 3 Phosphate + rib_70. tl_term_b4245_1_rib_RF2_2, no gene assigned.
- 9 RF1_mono + 9 RF3_mono.GDP + 9 Rrf_mono + rib_70_elo2_b4245_9_cplx <-> tl_term_b4245_9_rib_cplx. tl_term_b4245_9_rib1, no gene assigned.
- 9 GTP C10H12N5O14P3 + 18 H2O + tl_term_b4245_9_rib_cplx -> 9 EF-G.GDP + 9 EF-Tu.GDP + 9 RF1_mono_inact + 9 RF3_mono.GDP_inact + 9 Rrf_mono_inact + 9 b4245 [aa] + b4245_mRNA_2 + 9 GDP C10H12N5O11P2 + 27 H+ + 9 leu1_tRNA + 27 Phosphate + 9 rib_70. tl_term_b4245_9_rib2, no gene assigned.
- 9 RF2_mono + 9 RF3_mono.GDP + 9 Rrf_mono + rib_70_elo2_b4245_9_cplx <-> tl_term_b4245_9_rib_cplx2. tl_term_b4245_9_rib_RF2_1, no gene assigned.
- 9 GTP C10H12N5O14P3 + 18 H2O + tl_term_b4245_9_rib_cplx2 -> 9 EF-G.GDP + 9 EF-Tu.GDP + 9 RF2_mono_inact + 9 RF3_mono.GDP_inact + 9 Rrf_mono_inact + 9 b4245 [aa] + b4245_mRNA_2 + 9 GDP C10H12N5O11P2 + 27 H+ + 9 leu1_tRNA + 27 Phosphate + 9 rib_70. tl_term_b4245_9_rib_RF2_2, no gene assigned.
- RF1_mono + RF3_mono.GDP + Rrf_mono + rib_70_elo2_b4246_1_cplx <-> tl_term_b4246_1_rib_cplx. tl_term_b4246_1_rib1, no gene assigned.
- GTP C10H12N5O14P3 + 2 H2O + tl_term_b4246_1_rib_cplx -> EF-G.GDP + EF-Tu.GDP + RF1_mono_inact + RF3_mono.GDP_inact + Rrf_mono_inact + argU_tRNA + b4246 [aa] + b4246_mRNA_2 + GDP C10H12N5O11P2 + 3 H+ + 3 Phosphate + rib_70. tl_term_b4246_1_rib2, no gene assigned.
- b4246_mRNA_2 -> b4246_mRNA_1 + b4246_min_slack + b4246_max_slack. b4246_CONV2, no gene assigned.
- RF2_mono + RF3_mono.GDP + Rrf_mono + rib_70_elo2_b4246_1_cplx <-> tl_term_b4246_1_rib_cplx2. tl_term_b4246_1_rib_RF2_1, no gene assigned.
- GTP C10H12N5O14P3 + 2 H2O + tl_term_b4246_1_rib_cplx2 -> EF-G.GDP + EF-Tu.GDP + RF2_mono_inact + RF3_mono.GDP_inact + Rrf_mono_inact + argU_tRNA + b4246 [aa] + b4246_mRNA_2 + GDP C10H12N5O11P2 + 3 H+ + 3 Phosphate + rib_70. tl_term_b4246_1_rib_RF2_2, no gene assigned.
- 2 RF1_mono + 2 RF3_mono.GDP + 2 Rrf_mono + rib_70_elo2_b4246_2_cplx <-> tl_term_b4246_2_rib_cplx. tl_term_b4246_2_rib1, no gene assigned.
- 2 GTP C10H12N5O14P3 + 4 H2O + tl_term_b4246_2_rib_cplx -> 2 EF-G.GDP + 2 EF-Tu.GDP + 2 RF1_mono_inact + 2 RF3_mono.GDP_inact + 2 Rrf_mono_inact + 2 argU_tRNA + 2 b4246 [aa] + b4246_mRNA_2 + 2 GDP C10H12N5O11P2 + 6 H+ + 6 Phosphate + 2 rib_70. tl_term_b4246_2_rib2, no gene assigned.
- 2 RF2_mono + 2 RF3_mono.GDP + 2 Rrf_mono + rib_70_elo2_b4246_2_cplx <-> tl_term_b4246_2_rib_cplx2. tl_term_b4246_2_rib_RF2_1, no gene assigned.
- 2 GTP C10H12N5O14P3 + 4 H2O + tl_term_b4246_2_rib_cplx2 -> 2 EF-G.GDP + 2 EF-Tu.GDP + 2 RF2_mono_inact + 2 RF3_mono.GDP_inact + 2 Rrf_mono_inact + 2 argU_tRNA + 2 b4246 [aa] + b4246_mRNA_2 + 2 GDP C10H12N5O11P2 + 6 H+ + 6 Phosphate + 2 rib_70. tl_term_b4246_2_rib_RF2_2, no gene assigned.
- 19 RF1_mono + 19 RF3_mono.GDP + 19 Rrf_mono + rib_70_elo2_b4254_19_cplx <-> tl_term_b4254_19_rib_cplx. tl_term_b4254_19_rib1, no gene assigned.
- 19 GTP C10H12N5O14P3 + 38 H2O + tl_term_b4254_19_rib_cplx -> 19 EF-G.GDP + 19 EF-Tu.GDP + 19 RF1_mono_inact + 19 RF3_mono.GDP_inact + 19 Rrf_mono_inact + 19 b4254 [aa] + b4254_mRNA_2 + 19 GDP C10H12N5O11P2 + 57 H+ + 19 lys1_tRNA + 57 Phosphate + 19 rib_70. tl_term_b4254_19_rib2, no gene assigned.
- b4254_mRNA_2 -> b4254_mRNA_1 + b4254_min_slack + b4254_max_slack. b4254_CONV2, no gene assigned.
- 19 RF2_mono + 19 RF3_mono.GDP + 19 Rrf_mono + rib_70_elo2_b4254_19_cplx <-> tl_term_b4254_19_rib_cplx2. tl_term_b4254_19_rib_RF2_1, no gene assigned.
- 19 GTP C10H12N5O14P3 + 38 H2O + tl_term_b4254_19_rib_cplx2 -> 19 EF-G.GDP + 19 EF-Tu.GDP + 19 RF2_mono_inact + 19 RF3_mono.GDP_inact + 19 Rrf_mono_inact + 19 b4254 [aa] + b4254_mRNA_2 + 19 GDP C10H12N5O11P2 + 57 H+ + 19 lys1_tRNA + 57 Phosphate + 19 rib_70. tl_term_b4254_19_rib_RF2_2, no gene assigned.
- RF1_mono + RF3_mono.GDP + Rrf_mono + rib_70_elo2_b4254_1_cplx <-> tl_term_b4254_1_rib_cplx. tl_term_b4254_1_rib1, no gene assigned.
- GTP C10H12N5O14P3 + 2 H2O + tl_term_b4254_1_rib_cplx -> EF-G.GDP + EF-Tu.GDP + RF1_mono_inact + RF3_mono.GDP_inact + Rrf_mono_inact + b4254 [aa] + b4254_mRNA_2 + GDP C10H12N5O11P2 + 3 H+ + lys1_tRNA + 3 Phosphate + rib_70. tl_term_b4254_1_rib2, no gene assigned.
- RF2_mono + RF3_mono.GDP + Rrf_mono + rib_70_elo2_b4254_1_cplx <-> tl_term_b4254_1_rib_cplx2. tl_term_b4254_1_rib_RF2_1, no gene assigned.
- GTP C10H12N5O14P3 + 2 H2O + tl_term_b4254_1_rib_cplx2 -> EF-G.GDP + EF-Tu.GDP + RF2_mono_inact + RF3_mono.GDP_inact + Rrf_mono_inact + b4254 [aa] + b4254_mRNA_2 + GDP C10H12N5O11P2 + 3 H+ + lys1_tRNA + 3 Phosphate + rib_70. tl_term_b4254_1_rib_RF2_2, no gene assigned.
- 9 RF1_mono + 9 RF3_mono.GDP + 9 Rrf_mono + rib_70_elo2_b4254_9_cplx <-> tl_term_b4254_9_rib_cplx. tl_term_b4254_9_rib1, no gene assigned.
- 9 GTP C10H12N5O14P3 + 18 H2O + tl_term_b4254_9_rib_cplx -> 9 EF-G.GDP + 9 EF-Tu.GDP + 9 RF1_mono_inact + 9 RF3_mono.GDP_inact + 9 Rrf_mono_inact + 9 b4254 [aa] + b4254_mRNA_2 + 9 GDP C10H12N5O11P2 + 27 H+ + 9 lys1_tRNA + 27 Phosphate + 9 rib_70. tl_term_b4254_9_rib2, no gene assigned.
- 9 RF2_mono + 9 RF3_mono.GDP + 9 Rrf_mono + rib_70_elo2_b4254_9_cplx <-> tl_term_b4254_9_rib_cplx2. tl_term_b4254_9_rib_RF2_1, no gene assigned.
- 9 GTP C10H12N5O14P3 + 18 H2O + tl_term_b4254_9_rib_cplx2 -> 9 EF-G.GDP + 9 EF-Tu.GDP + 9 RF2_mono_inact + 9 RF3_mono.GDP_inact + 9 Rrf_mono_inact + 9 b4254 [aa] + b4254_mRNA_2 + 9 GDP C10H12N5O11P2 + 27 H+ + 9 lys1_tRNA + 27 Phosphate + 9 rib_70. tl_term_b4254_9_rib_RF2_2, no gene assigned.
- RF1_mono + RF3_mono.GDP + Rrf_mono + rib_70_elo2_b4258_1_cplx <-> tl_term_b4258_1_rib_cplx. tl_term_b4258_1_rib1, no gene assigned.
- GTP C10H12N5O14P3 + 2 H2O + tl_term_b4258_1_rib_cplx -> EF-G.GDP + EF-Tu.GDP + RF1_mono_inact + RF3_mono.GDP_inact + Rrf_mono_inact + b4258 [aa] + b4258_mRNA_2 + GDP C10H12N5O11P2 + 3 H+ + leu1_tRNA + 3 Phosphate + rib_70. tl_term_b4258_1_rib2, no gene assigned.
- b4258_mRNA_2 -> b4258_mRNA_1 + b4258_min_slack + b4258_max_slack. b4258_CONV2, no gene assigned.
- RF2_mono + RF3_mono.GDP + Rrf_mono + rib_70_elo2_b4258_1_cplx <-> tl_term_b4258_1_rib_cplx2. tl_term_b4258_1_rib_RF2_1, no gene assigned.
- GTP C10H12N5O14P3 + 2 H2O + tl_term_b4258_1_rib_cplx2 -> EF-G.GDP + EF-Tu.GDP + RF2_mono_inact + RF3_mono.GDP_inact + Rrf_mono_inact + b4258 [aa] + b4258_mRNA_2 + GDP C10H12N5O11P2 + 3 H+ + leu1_tRNA + 3 Phosphate + rib_70. tl_term_b4258_1_rib_RF2_2, no gene assigned.
- 27 RF1_mono + 27 RF3_mono.GDP + 27 Rrf_mono + rib_70_elo2_b4258_27_cplx <-> tl_term_b4258_27_rib_cplx. tl_term_b4258_27_rib1, no gene assigned.
- 27 GTP C10H12N5O14P3 + 54 H2O + tl_term_b4258_27_rib_cplx -> 27 EF-G.GDP + 27 EF-Tu.GDP + 27 RF1_mono_inact + 27 RF3_mono.GDP_inact + 27 Rrf_mono_inact + 27 b4258 [aa] + b4258_mRNA_2 + 27 GDP C10H12N5O11P2 + 81 H+ + 27 leu1_tRNA + 81 Phosphate + 27 rib_70. tl_term_b4258_27_rib2, no gene assigned.
- 27 RF2_mono + 27 RF3_mono.GDP + 27 Rrf_mono + rib_70_elo2_b4258_27_cplx <-> tl_term_b4258_27_rib_cplx2. tl_term_b4258_27_rib_RF2_1, no gene assigned.
- 27 GTP C10H12N5O14P3 + 54 H2O + tl_term_b4258_27_rib_cplx2 -> 27 EF-G.GDP + 27 EF-Tu.GDP + 27 RF2_mono_inact + 27 RF3_mono.GDP_inact + 27 Rrf_mono_inact + 27 b4258 [aa] + b4258_mRNA_2 + 27 GDP C10H12N5O11P2 + 81 H+ + 27 leu1_tRNA + 81 Phosphate + 27 rib_70. tl_term_b4258_27_rib_RF2_2, no gene assigned.
- 55 RF1_mono + 55 RF3_mono.GDP + 55 Rrf_mono + rib_70_elo2_b4258_55_cplx <-> tl_term_b4258_55_rib_cplx. tl_term_b4258_55_rib1, no gene assigned.
- 55 GTP C10H12N5O14P3 + 110 H2O + tl_term_b4258_55_rib_cplx -> 55 EF-G.GDP + 55 EF-Tu.GDP + 55 RF1_mono_inact + 55 RF3_mono.GDP_inact + 55 Rrf_mono_inact + 55 b4258 [aa] + b4258_mRNA_2 + 55 GDP C10H12N5O11P2 + 165 H+ + 55 leu1_tRNA + 165 Phosphate + 55 rib_70. tl_term_b4258_55_rib2, no gene assigned.
- 55 RF2_mono + 55 RF3_mono.GDP + 55 Rrf_mono + rib_70_elo2_b4258_55_cplx <-> tl_term_b4258_55_rib_cplx2. tl_term_b4258_55_rib_RF2_1, no gene assigned.
- 55 GTP C10H12N5O14P3 + 110 H2O + tl_term_b4258_55_rib_cplx2 -> 55 EF-G.GDP + 55 EF-Tu.GDP + 55 RF2_mono_inact + 55 RF3_mono.GDP_inact + 55 Rrf_mono_inact + 55 b4258 [aa] + b4258_mRNA_2 + 55 GDP C10H12N5O11P2 + 165 H+ + 55 leu1_tRNA + 165 Phosphate + 55 rib_70. tl_term_b4258_55_rib_RF2_2, no gene assigned.
- 14 RF1_mono + 14 RF3_mono.GDP + 14 Rrf_mono + rib_70_elo2_b4260_14_cplx <-> tl_term_b4260_14_rib_cplx. tl_term_b4260_14_rib1, no gene assigned.
- 14 GTP C10H12N5O14P3 + 28 H2O + tl_term_b4260_14_rib_cplx -> 14 EF-G.GDP + 14 EF-Tu.GDP + 14 RF1_mono_inact + 14 RF3_mono.GDP_inact + 14 Rrf_mono_inact + 14 b4260 [aa] + b4260_mRNA_2 + 14 GDP C10H12N5O11P2 + 14 glu1_tRNA + 42 H+ + 42 Phosphate + 14 rib_70. tl_term_b4260_14_rib2, no gene assigned.
- b4260_mRNA_2 -> b4260_mRNA_1 + b4260_min_slack + b4260_max_slack. b4260_CONV2, no gene assigned.
- 14 RF2_mono + 14 RF3_mono.GDP + 14 Rrf_mono + rib_70_elo2_b4260_14_cplx <-> tl_term_b4260_14_rib_cplx2. tl_term_b4260_14_rib_RF2_1, no gene assigned.
- 14 GTP C10H12N5O14P3 + 28 H2O + tl_term_b4260_14_rib_cplx2 -> 14 EF-G.GDP + 14 EF-Tu.GDP + 14 RF2_mono_inact + 14 RF3_mono.GDP_inact + 14 Rrf_mono_inact + 14 b4260 [aa] + b4260_mRNA_2 + 14 GDP C10H12N5O11P2 + 14 glu1_tRNA + 42 H+ + 42 Phosphate + 14 rib_70. tl_term_b4260_14_rib_RF2_2, no gene assigned.
- RF1_mono + RF3_mono.GDP + Rrf_mono + rib_70_elo2_b4260_1_cplx <-> tl_term_b4260_1_rib_cplx. tl_term_b4260_1_rib1, no gene assigned.
- GTP C10H12N5O14P3 + 2 H2O + tl_term_b4260_1_rib_cplx -> EF-G.GDP + EF-Tu.GDP + RF1_mono_inact + RF3_mono.GDP_inact + Rrf_mono_inact + b4260 [aa] + b4260_mRNA_2 + GDP C10H12N5O11P2 + glu1_tRNA + 3 H+ + 3 Phosphate + rib_70. tl_term_b4260_1_rib2, no gene assigned.
- RF2_mono + RF3_mono.GDP + Rrf_mono + rib_70_elo2_b4260_1_cplx <-> tl_term_b4260_1_rib_cplx2. tl_term_b4260_1_rib_RF2_1, no gene assigned.
- GTP C10H12N5O14P3 + 2 H2O + tl_term_b4260_1_rib_cplx2 -> EF-G.GDP + EF-Tu.GDP + RF2_mono_inact + RF3_mono.GDP_inact + Rrf_mono_inact + b4260 [aa] + b4260_mRNA_2 + GDP C10H12N5O11P2 + glu1_tRNA + 3 H+ + 3 Phosphate + rib_70. tl_term_b4260_1_rib_RF2_2, no gene assigned.
- 29 RF1_mono + 29 RF3_mono.GDP + 29 Rrf_mono + rib_70_elo2_b4260_29_cplx <-> tl_term_b4260_29_rib_cplx. tl_term_b4260_29_rib1, no gene assigned.
- 29 GTP C10H12N5O14P3 + 58 H2O + tl_term_b4260_29_rib_cplx -> 29 EF-G.GDP + 29 EF-Tu.GDP + 29 RF1_mono_inact + 29 RF3_mono.GDP_inact + 29 Rrf_mono_inact + 29 b4260 [aa] + b4260_mRNA_2 + 29 GDP C10H12N5O11P2 + 29 glu1_tRNA + 87 H+ + 87 Phosphate + 29 rib_70. tl_term_b4260_29_rib2, no gene assigned.
- 29 RF2_mono + 29 RF3_mono.GDP + 29 Rrf_mono + rib_70_elo2_b4260_29_cplx <-> tl_term_b4260_29_rib_cplx2. tl_term_b4260_29_rib_RF2_1, no gene assigned.
- 29 GTP C10H12N5O14P3 + 58 H2O + tl_term_b4260_29_rib_cplx2 -> 29 EF-G.GDP + 29 EF-Tu.GDP + 29 RF2_mono_inact + 29 RF3_mono.GDP_inact + 29 Rrf_mono_inact + 29 b4260 [aa] + b4260_mRNA_2 + 29 GDP C10H12N5O11P2 + 29 glu1_tRNA + 87 H+ + 87 Phosphate + 29 rib_70. tl_term_b4260_29_rib_RF2_2, no gene assigned.
- 19 RF2_mono + 19 RF3_mono.GDP + 19 Rrf_mono + rib_70_elo2_b4264_19_cplx <-> tl_term_b4264_19_rib_cplx. tl_term_b4264_19_rib1, no gene assigned.
- 19 GTP C10H12N5O14P3 + 38 H2O + tl_term_b4264_19_rib_cplx -> 19 EF-G.GDP + 19 EF-Tu.GDP + 19 RF2_mono_inact + 19 RF3_mono.GDP_inact + 19 Rrf_mono_inact + 19 b4264 [aa] + b4264_mRNA_2 + 19 GDP C10H12N5O11P2 + 57 H+ + 19 leuU_tRNA + 57 Phosphate + 19 rib_70. tl_term_b4264_19_rib2, no gene assigned.
- b4264_mRNA_2 -> b4264_mRNA_1 + b4264_min_slack + b4264_max_slack. b4264_CONV2, no gene assigned.
- RF2_mono + RF3_mono.GDP + Rrf_mono + rib_70_elo2_b4264_1_cplx <-> tl_term_b4264_1_rib_cplx. tl_term_b4264_1_rib1, no gene assigned.
- GTP C10H12N5O14P3 + 2 H2O + tl_term_b4264_1_rib_cplx -> EF-G.GDP + EF-Tu.GDP + RF2_mono_inact + RF3_mono.GDP_inact + Rrf_mono_inact + b4264 [aa] + b4264_mRNA_2 + GDP C10H12N5O11P2 + 3 H+ + leuU_tRNA + 3 Phosphate + rib_70. tl_term_b4264_1_rib2, no gene assigned.
- 9 RF2_mono + 9 RF3_mono.GDP + 9 Rrf_mono + rib_70_elo2_b4264_9_cplx <-> tl_term_b4264_9_rib_cplx. tl_term_b4264_9_rib1, no gene assigned.
- 9 GTP C10H12N5O14P3 + 18 H2O + tl_term_b4264_9_rib_cplx -> 9 EF-G.GDP + 9 EF-Tu.GDP + 9 RF2_mono_inact + 9 RF3_mono.GDP_inact + 9 Rrf_mono_inact + 9 b4264 [aa] + b4264_mRNA_2 + 9 GDP C10H12N5O11P2 + 27 H+ + 9 leuU_tRNA + 27 Phosphate + 9 rib_70. tl_term_b4264_9_rib2, no gene assigned.
- 12 RF1_mono + 12 RF3_mono.GDP + 12 Rrf_mono + rib_70_elo2_b4265_12_cplx <-> tl_term_b4265_12_rib_cplx. tl_term_b4265_12_rib1, no gene assigned.
- 12 GTP C10H12N5O14P3 + 24 H2O + tl_term_b4265_12_rib_cplx -> 12 EF-G.GDP + 12 EF-Tu.GDP + 12 RF1_mono_inact + 12 RF3_mono.GDP_inact + 12 Rrf_mono_inact + 12 b4265 [aa] + b4265_mRNA_2 + 12 GDP C10H12N5O11P2 + 36 H+ + 12 hisR_tRNA + 36 Phosphate + 12 rib_70. tl_term_b4265_12_rib2, no gene assigned.
- b4265_mRNA_2 -> b4265_mRNA_1 + b4265_min_slack + b4265_max_slack. b4265_CONV2, no gene assigned.
- RF1_mono + RF3_mono.GDP + Rrf_mono + rib_70_elo2_b4265_1_cplx <-> tl_term_b4265_1_rib_cplx. tl_term_b4265_1_rib1, no gene assigned.
- GTP C10H12N5O14P3 + 2 H2O + tl_term_b4265_1_rib_cplx -> EF-G.GDP + EF-Tu.GDP + RF1_mono_inact + RF3_mono.GDP_inact + Rrf_mono_inact + b4265 [aa] + b4265_mRNA_2 + GDP C10H12N5O11P2 + 3 H+ + hisR_tRNA + 3 Phosphate + rib_70. tl_term_b4265_1_rib2, no gene assigned.
- 25 RF1_mono + 25 RF3_mono.GDP + 25 Rrf_mono + rib_70_elo2_b4265_25_cplx <-> tl_term_b4265_25_rib_cplx. tl_term_b4265_25_rib1, no gene assigned.
- 25 GTP C10H12N5O14P3 + 50 H2O + tl_term_b4265_25_rib_cplx -> 25 EF-G.GDP + 25 EF-Tu.GDP + 25 RF1_mono_inact + 25 RF3_mono.GDP_inact + 25 Rrf_mono_inact + 25 b4265 [aa] + b4265_mRNA_2 + 25 GDP C10H12N5O11P2 + 75 H+ + 25 hisR_tRNA + 75 Phosphate + 25 rib_70. tl_term_b4265_25_rib2, no gene assigned.
- 14 RF1_mono + 14 RF3_mono.GDP + 14 Rrf_mono + rib_70_elo2_b4266_14_cplx <-> tl_term_b4266_14_rib_cplx. tl_term_b4266_14_rib1, no gene assigned.
- 14 GTP C10H12N5O14P3 + 28 H2O + tl_term_b4266_14_rib_cplx -> 14 EF-G.GDP + 14 EF-Tu.GDP + 14 RF1_mono_inact + 14 RF3_mono.GDP_inact + 14 Rrf_mono_inact + 14 b4266 [aa] + b4266_mRNA_2 + 14 GDP C10H12N5O11P2 + 42 H+ + 42 Phosphate + 14 rib_70 + 14 val3_tRNA. tl_term_b4266_14_rib2, no gene assigned.
- b4266_mRNA_2 -> b4266_mRNA_1 + b4266_min_slack + b4266_max_slack. b4266_CONV2, no gene assigned.
- 14 RF2_mono + 14 RF3_mono.GDP + 14 Rrf_mono + rib_70_elo2_b4266_14_cplx <-> tl_term_b4266_14_rib_cplx2. tl_term_b4266_14_rib_RF2_1, no gene assigned.
- 14 GTP C10H12N5O14P3 + 28 H2O + tl_term_b4266_14_rib_cplx2 -> 14 EF-G.GDP + 14 EF-Tu.GDP + 14 RF2_mono_inact + 14 RF3_mono.GDP_inact + 14 Rrf_mono_inact + 14 b4266 [aa] + b4266_mRNA_2 + 14 GDP C10H12N5O11P2 + 42 H+ + 42 Phosphate + 14 rib_70 + 14 val3_tRNA. tl_term_b4266_14_rib_RF2_2, no gene assigned.
- RF1_mono + RF3_mono.GDP + Rrf_mono + rib_70_elo2_b4266_1_cplx <-> tl_term_b4266_1_rib_cplx. tl_term_b4266_1_rib1, no gene assigned.
- GTP C10H12N5O14P3 + 2 H2O + tl_term_b4266_1_rib_cplx -> EF-G.GDP + EF-Tu.GDP + RF1_mono_inact + RF3_mono.GDP_inact + Rrf_mono_inact + b4266 [aa] + b4266_mRNA_2 + GDP C10H12N5O11P2 + 3 H+ + 3 Phosphate + rib_70 + val3_tRNA. tl_term_b4266_1_rib2, no gene assigned.
- RF2_mono + RF3_mono.GDP + Rrf_mono + rib_70_elo2_b4266_1_cplx <-> tl_term_b4266_1_rib_cplx2. tl_term_b4266_1_rib_RF2_1, no gene assigned.
- GTP C10H12N5O14P3 + 2 H2O + tl_term_b4266_1_rib_cplx2 -> EF-G.GDP + EF-Tu.GDP + RF2_mono_inact + RF3_mono.GDP_inact + Rrf_mono_inact + b4266 [aa] + b4266_mRNA_2 + GDP C10H12N5O11P2 + 3 H+ + 3 Phosphate + rib_70 + val3_tRNA. tl_term_b4266_1_rib_RF2_2, no gene assigned.
- 7 RF1_mono + 7 RF3_mono.GDP + 7 Rrf_mono + rib_70_elo2_b4266_7_cplx <-> tl_term_b4266_7_rib_cplx. tl_term_b4266_7_rib1, no gene assigned.
- 7 GTP C10H12N5O14P3 + 14 H2O + tl_term_b4266_7_rib_cplx -> 7 EF-G.GDP + 7 EF-Tu.GDP + 7 RF1_mono_inact + 7 RF3_mono.GDP_inact + 7 Rrf_mono_inact + 7 b4266 [aa] + b4266_mRNA_2 + 7 GDP C10H12N5O11P2 + 21 H+ + 21 Phosphate + 7 rib_70 + 7 val3_tRNA. tl_term_b4266_7_rib2, no gene assigned.
- 7 RF2_mono + 7 RF3_mono.GDP + 7 Rrf_mono + rib_70_elo2_b4266_7_cplx <-> tl_term_b4266_7_rib_cplx2. tl_term_b4266_7_rib_RF2_1, no gene assigned.
- 7 GTP C10H12N5O14P3 + 14 H2O + tl_term_b4266_7_rib_cplx2 -> 7 EF-G.GDP + 7 EF-Tu.GDP + 7 RF2_mono_inact + 7 RF3_mono.GDP_inact + 7 Rrf_mono_inact + 7 b4266 [aa] + b4266_mRNA_2 + 7 GDP C10H12N5O11P2 + 21 H+ + 21 Phosphate + 7 rib_70 + 7 val3_tRNA. tl_term_b4266_7_rib_RF2_2, no gene assigned.
- 10 RF1_mono + 10 RF3_mono.GDP + 10 Rrf_mono + rib_70_elo2_b4267_10_cplx <-> tl_term_b4267_10_rib_cplx. tl_term_b4267_10_rib1, no gene assigned.
- 10 GTP C10H12N5O14P3 + 20 H2O + tl_term_b4267_10_rib_cplx -> 10 EF-G.GDP + 10 EF-Tu.GDP + 10 RF1_mono_inact + 10 RF3_mono.GDP_inact + 10 Rrf_mono_inact + 10 b4267 [aa] + b4267_mRNA_2 + 10 GDP C10H12N5O11P2 + 30 H+ + 10 phe1_tRNA + 30 Phosphate + 10 rib_70. tl_term_b4267_10_rib2, no gene assigned.
- b4267_mRNA_2 -> b4267_mRNA_1 + b4267_min_slack + b4267_max_slack. b4267_CONV2, no gene assigned.
- 10 RF2_mono + 10 RF3_mono.GDP + 10 Rrf_mono + rib_70_elo2_b4267_10_cplx <-> tl_term_b4267_10_rib_cplx2. tl_term_b4267_10_rib_RF2_1, no gene assigned.
- 10 GTP C10H12N5O14P3 + 20 H2O + tl_term_b4267_10_rib_cplx2 -> 10 EF-G.GDP + 10 EF-Tu.GDP + 10 RF2_mono_inact + 10 RF3_mono.GDP_inact + 10 Rrf_mono_inact + 10 b4267 [aa] + b4267_mRNA_2 + 10 GDP C10H12N5O11P2 + 30 H+ + 10 phe1_tRNA + 30 Phosphate + 10 rib_70. tl_term_b4267_10_rib_RF2_2, no gene assigned.
- RF1_mono + RF3_mono.GDP + Rrf_mono + rib_70_elo2_b4267_1_cplx <-> tl_term_b4267_1_rib_cplx. tl_term_b4267_1_rib1, no gene assigned.
- GTP C10H12N5O14P3 + 2 H2O + tl_term_b4267_1_rib_cplx -> EF-G.GDP + EF-Tu.GDP + RF1_mono_inact + RF3_mono.GDP_inact + Rrf_mono_inact + b4267 [aa] + b4267_mRNA_2 + GDP C10H12N5O11P2 + 3 H+ + phe1_tRNA + 3 Phosphate + rib_70. tl_term_b4267_1_rib2, no gene assigned.
- RF2_mono + RF3_mono.GDP + Rrf_mono + rib_70_elo2_b4267_1_cplx <-> tl_term_b4267_1_rib_cplx2. tl_term_b4267_1_rib_RF2_1, no gene assigned.
- GTP C10H12N5O14P3 + 2 H2O + tl_term_b4267_1_rib_cplx2 -> EF-G.GDP + EF-Tu.GDP + RF2_mono_inact + RF3_mono.GDP_inact + Rrf_mono_inact + b4267 [aa] + b4267_mRNA_2 + GDP C10H12N5O11P2 + 3 H+ + phe1_tRNA + 3 Phosphate + rib_70. tl_term_b4267_1_rib_RF2_2, no gene assigned.
- 20 RF1_mono + 20 RF3_mono.GDP + 20 Rrf_mono + rib_70_elo2_b4267_20_cplx <-> tl_term_b4267_20_rib_cplx. tl_term_b4267_20_rib1, no gene assigned.
- 20 GTP C10H12N5O14P3 + 40 H2O + tl_term_b4267_20_rib_cplx -> 20 EF-G.GDP + 20 EF-Tu.GDP + 20 RF1_mono_inact + 20 RF3_mono.GDP_inact + 20 Rrf_mono_inact + 20 b4267 [aa] + b4267_mRNA_2 + 20 GDP C10H12N5O11P2 + 60 H+ + 20 phe1_tRNA + 60 Phosphate + 20 rib_70. tl_term_b4267_20_rib2, no gene assigned.
- 20 RF2_mono + 20 RF3_mono.GDP + 20 Rrf_mono + rib_70_elo2_b4267_20_cplx <-> tl_term_b4267_20_rib_cplx2. tl_term_b4267_20_rib_RF2_1, no gene assigned.
- 20 GTP C10H12N5O14P3 + 40 H2O + tl_term_b4267_20_rib_cplx2 -> 20 EF-G.GDP + 20 EF-Tu.GDP + 20 RF2_mono_inact + 20 RF3_mono.GDP_inact + 20 Rrf_mono_inact + 20 b4267 [aa] + b4267_mRNA_2 + 20 GDP C10H12N5O11P2 + 60 H+ + 20 phe1_tRNA + 60 Phosphate + 20 rib_70. tl_term_b4267_20_rib_RF2_2, no gene assigned.
- 11 RF1_mono + 11 RF3_mono.GDP + 11 Rrf_mono + rib_70_elo2_b4268_11_cplx <-> tl_term_b4268_11_rib_cplx. tl_term_b4268_11_rib1, no gene assigned.
- 11 GTP C10H12N5O14P3 + 22 H2O + tl_term_b4268_11_rib_cplx -> 11 EF-G.GDP + 11 EF-Tu.GDP + 11 RF1_mono_inact + 11 RF3_mono.GDP_inact + 11 Rrf_mono_inact + 11 b4268 [aa] + b4268_mRNA_2 + 11 GDP C10H12N5O11P2 + 11 glu1_tRNA + 33 H+ + 33 Phosphate + 11 rib_70. tl_term_b4268_11_rib2, no gene assigned.
- b4268_mRNA_2 -> b4268_mRNA_1 + b4268_min_slack + b4268_max_slack. b4268_CONV2, no gene assigned.
- RF1_mono + RF3_mono.GDP + Rrf_mono + rib_70_elo2_b4268_1_cplx <-> tl_term_b4268_1_rib_cplx. tl_term_b4268_1_rib1, no gene assigned.
- GTP C10H12N5O14P3 + 2 H2O + tl_term_b4268_1_rib_cplx -> EF-G.GDP + EF-Tu.GDP + RF1_mono_inact + RF3_mono.GDP_inact + Rrf_mono_inact + b4268 [aa] + b4268_mRNA_2 + GDP C10H12N5O11P2 + glu1_tRNA + 3 H+ + 3 Phosphate + rib_70. tl_term_b4268_1_rib2, no gene assigned.
- 5 RF1_mono + 5 RF3_mono.GDP + 5 Rrf_mono + rib_70_elo2_b4268_5_cplx <-> tl_term_b4268_5_rib_cplx. tl_term_b4268_5_rib1, no gene assigned.
- 5 GTP C10H12N5O14P3 + 10 H2O + tl_term_b4268_5_rib_cplx -> 5 EF-G.GDP + 5 EF-Tu.GDP + 5 RF1_mono_inact + 5 RF3_mono.GDP_inact + 5 Rrf_mono_inact + 5 b4268 [aa] + b4268_mRNA_2 + 5 GDP C10H12N5O11P2 + 5 glu1_tRNA + 15 H+ + 15 Phosphate + 5 rib_70. tl_term_b4268_5_rib2, no gene assigned.
- 15 RF2_mono + 15 RF3_mono.GDP + 15 Rrf_mono + rib_70_elo2_b4287_15_cplx <-> tl_term_b4287_15_rib_cplx. tl_term_b4287_15_rib1, no gene assigned.
- 15 GTP C10H12N5O14P3 + 30 H2O + tl_term_b4287_15_rib_cplx -> 15 EF-G.GDP + 15 EF-Tu.GDP + 15 RF2_mono_inact + 15 RF3_mono.GDP_inact + 15 Rrf_mono_inact + 15 argW_tRNA + 15 b4287 [aa] + b4287_mRNA_2 + 15 GDP C10H12N5O11P2 + 45 H+ + 45 Phosphate + 15 rib_70. tl_term_b4287_15_rib2, no gene assigned.
- b4287_mRNA_2 -> b4287_mRNA_1 + b4287_min_slack + b4287_max_slack. b4287_CONV2, no gene assigned.
- RF2_mono + RF3_mono.GDP + Rrf_mono + rib_70_elo2_b4287_1_cplx <-> tl_term_b4287_1_rib_cplx. tl_term_b4287_1_rib1, no gene assigned.
- GTP C10H12N5O14P3 + 2 H2O + tl_term_b4287_1_rib_cplx -> EF-G.GDP + EF-Tu.GDP + RF2_mono_inact + RF3_mono.GDP_inact + Rrf_mono_inact + argW_tRNA + b4287 [aa] + b4287_mRNA_2 + GDP C10H12N5O11P2 + 3 H+ + 3 Phosphate + rib_70. tl_term_b4287_1_rib2, no gene assigned.
- 7 RF2_mono + 7 RF3_mono.GDP + 7 Rrf_mono + rib_70_elo2_b4287_7_cplx <-> tl_term_b4287_7_rib_cplx. tl_term_b4287_7_rib1, no gene assigned.
- 7 GTP C10H12N5O14P3 + 14 H2O + tl_term_b4287_7_rib_cplx -> 7 EF-G.GDP + 7 EF-Tu.GDP + 7 RF2_mono_inact + 7 RF3_mono.GDP_inact + 7 Rrf_mono_inact + 7 argW_tRNA + 7 b4287 [aa] + b4287_mRNA_2 + 7 GDP C10H12N5O11P2 + 21 H+ + 21 Phosphate + 7 rib_70. tl_term_b4287_7_rib2, no gene assigned.
- 18 RF1_mono + 18 RF3_mono.GDP + 18 Rrf_mono + rib_70_elo2_b4288_18_cplx <-> tl_term_b4288_18_rib_cplx. tl_term_b4288_18_rib1, no gene assigned.
- 18 GTP C10H12N5O14P3 + 36 H2O + tl_term_b4288_18_rib_cplx -> 18 EF-G.GDP + 18 EF-Tu.GDP + 18 RF1_mono_inact + 18 RF3_mono.GDP_inact + 18 Rrf_mono_inact + 18 arg1_tRNA + 18 b4288 [aa] + b4288_mRNA_2 + 18 GDP C10H12N5O11P2 + 54 H+ + 54 Phosphate + 18 rib_70. tl_term_b4288_18_rib2, no gene assigned.
- b4288_mRNA_2 -> b4288_mRNA_1 + b4288_min_slack + b4288_max_slack. b4288_CONV2, no gene assigned.
- 18 RF2_mono + 18 RF3_mono.GDP + 18 Rrf_mono + rib_70_elo2_b4288_18_cplx <-> tl_term_b4288_18_rib_cplx2. tl_term_b4288_18_rib_RF2_1, no gene assigned.
- 18 GTP C10H12N5O14P3 + 36 H2O + tl_term_b4288_18_rib_cplx2 -> 18 EF-G.GDP + 18 EF-Tu.GDP + 18 RF2_mono_inact + 18 RF3_mono.GDP_inact + 18 Rrf_mono_inact + 18 arg1_tRNA + 18 b4288 [aa] + b4288_mRNA_2 + 18 GDP C10H12N5O11P2 + 54 H+ + 54 Phosphate + 18 rib_70. tl_term_b4288_18_rib_RF2_2, no gene assigned.
- RF1_mono + RF3_mono.GDP + Rrf_mono + rib_70_elo2_b4288_1_cplx <-> tl_term_b4288_1_rib_cplx. tl_term_b4288_1_rib1, no gene assigned.
- GTP C10H12N5O14P3 + 2 H2O + tl_term_b4288_1_rib_cplx -> EF-G.GDP + EF-Tu.GDP + RF1_mono_inact + RF3_mono.GDP_inact + Rrf_mono_inact + arg1_tRNA + b4288 [aa] + b4288_mRNA_2 + GDP C10H12N5O11P2 + 3 H+ + 3 Phosphate + rib_70. tl_term_b4288_1_rib2, no gene assigned.
- RF2_mono + RF3_mono.GDP + Rrf_mono + rib_70_elo2_b4288_1_cplx <-> tl_term_b4288_1_rib_cplx2. tl_term_b4288_1_rib_RF2_1, no gene assigned.
- GTP C10H12N5O14P3 + 2 H2O + tl_term_b4288_1_rib_cplx2 -> EF-G.GDP + EF-Tu.GDP + RF2_mono_inact + RF3_mono.GDP_inact + Rrf_mono_inact + arg1_tRNA + b4288 [aa] + b4288_mRNA_2 + GDP C10H12N5O11P2 + 3 H+ + 3 Phosphate + rib_70. tl_term_b4288_1_rib_RF2_2, no gene assigned.
- 9 RF1_mono + 9 RF3_mono.GDP + 9 Rrf_mono + rib_70_elo2_b4288_9_cplx <-> tl_term_b4288_9_rib_cplx. tl_term_b4288_9_rib1, no gene assigned.
- 9 GTP C10H12N5O14P3 + 18 H2O + tl_term_b4288_9_rib_cplx -> 9 EF-G.GDP + 9 EF-Tu.GDP + 9 RF1_mono_inact + 9 RF3_mono.GDP_inact + 9 Rrf_mono_inact + 9 arg1_tRNA + 9 b4288 [aa] + b4288_mRNA_2 + 9 GDP C10H12N5O11P2 + 27 H+ + 27 Phosphate + 9 rib_70. tl_term_b4288_9_rib2, no gene assigned.
- 9 RF2_mono + 9 RF3_mono.GDP + 9 Rrf_mono + rib_70_elo2_b4288_9_cplx <-> tl_term_b4288_9_rib_cplx2. tl_term_b4288_9_rib_RF2_1, no gene assigned.
- 9 GTP C10H12N5O14P3 + 18 H2O + tl_term_b4288_9_rib_cplx2 -> 9 EF-G.GDP + 9 EF-Tu.GDP + 9 RF2_mono_inact + 9 RF3_mono.GDP_inact + 9 Rrf_mono_inact + 9 arg1_tRNA + 9 b4288 [aa] + b4288_mRNA_2 + 9 GDP C10H12N5O11P2 + 27 H+ + 27 Phosphate + 9 rib_70. tl_term_b4288_9_rib_RF2_2, no gene assigned.
- 19 RF1_mono + 19 RF3_mono.GDP + 19 Rrf_mono + rib_70_elo2_b4289_19_cplx <-> tl_term_b4289_19_rib_cplx. tl_term_b4289_19_rib1, no gene assigned.
- 19 GTP C10H12N5O14P3 + 38 H2O + tl_term_b4289_19_rib_cplx -> 19 EF-G.GDP + 19 EF-Tu.GDP + 19 RF1_mono_inact + 19 RF3_mono.GDP_inact + 19 Rrf_mono_inact + 19 b4289 [aa] + b4289_mRNA_2 + 19 GDP C10H12N5O11P2 + 19 glyT_tRNA + 57 H+ + 57 Phosphate + 19 rib_70. tl_term_b4289_19_rib2, no gene assigned.
- b4289_mRNA_2 -> b4289_mRNA_1 + b4289_min_slack + b4289_max_slack. b4289_CONV2, no gene assigned.
- RF1_mono + RF3_mono.GDP + Rrf_mono + rib_70_elo2_b4289_1_cplx <-> tl_term_b4289_1_rib_cplx. tl_term_b4289_1_rib1, no gene assigned.
- GTP C10H12N5O14P3 + 2 H2O + tl_term_b4289_1_rib_cplx -> EF-G.GDP + EF-Tu.GDP + RF1_mono_inact + RF3_mono.GDP_inact + Rrf_mono_inact + b4289 [aa] + b4289_mRNA_2 + GDP C10H12N5O11P2 + glyT_tRNA + 3 H+ + 3 Phosphate + rib_70. tl_term_b4289_1_rib2, no gene assigned.
- 9 RF1_mono + 9 RF3_mono.GDP + 9 Rrf_mono + rib_70_elo2_b4289_9_cplx <-> tl_term_b4289_9_rib_cplx. tl_term_b4289_9_rib1, no gene assigned.
- 9 GTP C10H12N5O14P3 + 18 H2O + tl_term_b4289_9_rib_cplx -> 9 EF-G.GDP + 9 EF-Tu.GDP + 9 RF1_mono_inact + 9 RF3_mono.GDP_inact + 9 Rrf_mono_inact + 9 b4289 [aa] + b4289_mRNA_2 + 9 GDP C10H12N5O11P2 + 9 glyT_tRNA + 27 H+ + 27 Phosphate + 9 rib_70. tl_term_b4289_9_rib2, no gene assigned.
- 17 RF1_mono + 17 RF3_mono.GDP + 17 Rrf_mono + rib_70_elo2_b4290_17_cplx <-> tl_term_b4290_17_rib_cplx. tl_term_b4290_17_rib1, no gene assigned.
- 17 GTP C10H12N5O14P3 + 34 H2O + tl_term_b4290_17_rib_cplx -> 17 EF-G.GDP + 17 EF-Tu.GDP + 17 RF1_mono_inact + 17 RF3_mono.GDP_inact + 17 Rrf_mono_inact + 17 b4290 [aa] + b4290_mRNA_2 + 17 GDP C10H12N5O11P2 + 51 H+ + 17 lys1_tRNA + 51 Phosphate + 17 rib_70. tl_term_b4290_17_rib2, no gene assigned.
- b4290_mRNA_2 -> b4290_mRNA_1 + b4290_min_slack + b4290_max_slack. b4290_CONV2, no gene assigned.
- RF1_mono + RF3_mono.GDP + Rrf_mono + rib_70_elo2_b4290_1_cplx <-> tl_term_b4290_1_rib_cplx. tl_term_b4290_1_rib1, no gene assigned.